1267754.3 (emmamglass/PATHGENN), a genome-scale metabolic model of Corynebacterium urealyticum DSM 7111: subsystems with one or two reactions
The model file names no subsystems; reactions are grouped by the subsystem or pathway that their identifiers have in BiGG, VMH, KEGG or MetaCyc, so a group may be only a fragment of its pathway.
Identifiers like cur:cu0999 are KEGG genes, often of other species, which seem to stand in for this genome's matching genes.

Biosynthesis of ansamycins
1. 1-deoxy-1-imino-D-erythrose 4-phosphate synthase (rxn38499_c), EC 2.2.1.1
   ribose-5-phosphate + Aminofructose 6-phosphate <=> Iminoerythrose 4-phosphate + Sedoheptulose7-phosphate  (cytosol)
   Genes: cur:cu0999

Carbon fixation in photosynthetic organisms
1. Transketolase, Putative (rxn31366_c), EC 2.2.1.1
   D-fructose-6-phosphate + Glyceraldehyde3-phosphate <=> D-Erythrose4-phosphate + D-Xylulose5-phosphate  (cytosol)
   Genes: cur:cu0999
2. Sedoheptulose 1,7-Bisphosphate D-Glyceraldehyde-3-Phosphate-Lyase (rxn31868_c), EC 4.1.2.-, 4.1.2.13
   Glycerone-phosphate + D-Erythrose4-phosphate <=> Sedoheptulose 1,7-bisphosphate  (cytosol)
   Genes: cur:cu1785

Aminoacyl-tRNA biosynthesis
1. Glu-Trna(Gln):L-Glutamine Amido-Ligase(Adp-Forming) (rxn10534_c), EC 6.3.5.7
   Glu-tRNA(Gln) + H2O + ATP + L-Glutamine <=> Gln-tRNA(Gln) + ADP + Phosphate + L-Glutamate + H+  (cytosol)
   Genes: cur:cu0739 or cua:CU7111_0722 or cua:CU7111_0723
2. Asp-tRNA(Asn):L-glutamine amido-ligase (ADP-forming) (rxn11595_c), EC 6.3.5.6
   Asn-tRNA(Asn) + ADP + Phosphate + L-Glutamate + 2 H+ <=> Asp-tRNA(Asn) + H2O + ATP + L-Glutamine  (cytosol)
   Genes: cur:cu0739 or cua:CU7111_0722 or cua:CU7111_0723

molybdenum cofactor biosynthesis
1. ATP:molybdopterin adenylyltransferase (rxn16574_c), EC 2.7.7.75
   Molybdopterin + ATP <=> 5'-O-{[({[(5aR,8R,9aR)-2-amino-4-oxo-6-sulfanyl-7-sulfido-3,5,5a,8,9a,10-hexahydro-4H-pyrano[3,2-g]pteridin-8-yl]methoxy}phosphinato)oxy]phosphinato}adenosine + PPi  (cytosol)
   Genes: dru:Desru_0756 or mtho:MOTHE_c21860
2. Adenylyl-Molybdopterin:Molybdate Molybdate Transferase (Amp-Forming) (rxn16583_c), EC 2.10.1.1
   Molybdate + H+ + 5'-O-{[({[(5aR,8R,9aR)-2-amino-4-oxo-6-sulfanyl-7-sulfido-3,5,5a,8,9a,10-hexahydro-4H-pyrano[3,2-g]pteridin-8-yl]methoxy}phosphinato)oxy]phosphinato}adenosine <=> Mo-molybdopterin + H2O + AMP  (cytosol)
   Genes: lxl:KDY119_02433 or aai:AARI_04680 or iva:Isova_2221 or cur:cu1619 or cua:CU7111_0534 or cua:CU7111_0689 or diz:CT688_01050

Naphthalene degradation
1. Alcohol:Nad+ Oxidoreductase (rxn31891_c), EC 1.1.1.1
   (2-Naphthyl)methanol + NAD <=> 2-Naphthaldehyde + NADH + H+  (cytosol)
   Genes: cur:cu1829 or mes:Meso_1317
2. 1-Hydroxymethylnaphthalene:Nad+ Oxidoreductase (rxn04726_c), EC 1.1.1.1
   1-Naphthalenemethanol + NAD <=> 1-Naphthaldehyde + NADH + H+  (cytosol)
   Genes: cur:cu1829 or mes:Meso_1317

Retinol metabolism
1. Retinol Dehydrogenase (rxn32074_c), EC 1.1.1.1, 1.1.1.105
   Retinol + NAD <=> Retinal + NADH + H+  (cytosol)
   Genes: cur:cu1829 or mes:Meso_1317

Geraniol degradation
1. 3-hydroxy-5-methylhex-4-enoyl-CoA hydro-lyase (rxn07882_c), EC 4.2.1.-, 4.2.1.17
   (2E)-5-Methylhexa-2,4-dienoyl-CoA + H2O <=> 3-Hydroxy-5-methylhex-4-enoyl-CoA  (cytosol)
   Genes: cua:CU7111_0549 or mcht:MCHIJ_42380 or cua:CU7111_1534 or cur:cu1548 or mjd:JDM601_4056 or cur:cu0178
2. 3-hydroxy-5-methylhex-4-enoyl-CoA:NAD+ oxidoreductase (rxn07883_c), EC 1.1.1.35
   NAD + 3-Hydroxy-5-methylhex-4-enoyl-CoA <=> 5-Methyl-3-oxo-4-hexenoyl-CoA + NADH + H+  (cytosol)
   Genes: cur:cu0178

unsaturated, even numbered fatty acid beta-oxidation
1. Atech2 (rxn32636_c), EC 4.2.1.119, 4.2.1.17, 4.2.1.55
   3-Hydroxybutanoyl-CoA <=> H2O + Crotonyl-CoA  (cytosol)
   Genes: cua:CU7111_0549 or mcht:MCHIJ_42380 or cua:CU7111_1534 or cur:cu1548 or dex:HWD60_13890 or mjd:JDM601_4056

Styrene degradation
1. Acrylamidase (rxn38278_c), EC 3.5.1.4
   Acrylamide + H2O => Acrylate + NH3  (cytosol)
   Genes: lagg:B0E33_10030 or cur:cu1060 or cua:CU7111_0140

Lipoic acid metabolism
1. octanoyl-[acp]:protein N6-octanoyltransferase (rxn07580_c), EC 2.3.1.181
   Apoprotein + Octanoyl-ACP <=> Protein N6-(octanoyl)lysine + ACP + H+  (cytosol)
   Genes: cua:CU7111_1230

Phosphonate and phosphinate metabolism
1. acetyl-CoA:demethylphosphinothricin N-acetyltransferase (rxn14043_c), EC 2.3.1.-, 2.3.1.183
   Demethylphosphinothricin + Acetyl-CoA <=> N-Adpt + CoA + H+  (cytosol)
   Genes: vct:JV59_32675

Sphingolipid metabolism
1. Acylneuraminyl hydrolase (rxn15443_c), EC 3.2.1.18
   Cerebroside + 5-acetamido-3,5-dideoxy-D-glycero-beta-D-galacto-non-2-ulopyranosonate <=> GM4 + H2O  (cytosol)
   Genes: ahe:Arch_0026

S-methyl-5'-thioadenosine degradation III
1. S-Methyl-5'-Thioadenosine Amidohydrolase (rxn16503_c), EC 3.5.4.31
   5-Methylthioadenosine + H2O + H+ <=> 5'-Deoxy-5'-methylthioinosine + NH3  (cytosol)
   Genes: hwc:Hqrw_3940

pyruvate fermentation to acetate and lactate I
1. Pyruvate Dehydrogenase (rxn30418_c), EC 1.2.1.-, 1.2.1.M10, 1.2.4.1
   NAD + CoA + Pyruvate <=> NADH + CO2 + Acetyl-CoA  (cytosol)
   Genes: mac:MA_1652 or kos:KORDIASMS9_03088 or cua:CU7111_1773 or cua:CU7111_1285

superpathway of cytosolic glycolysis (plants), pyruvate dehydrogenase and TCA cycle
1. 2-Oxoglutarate dehydrogenase complex (rxn17745_c), EC 1.2.1.M9, 1.2.4.2, 1.8.1.4
   NAD + CoA + 2-Oxoglutarate <=> Succinyl-CoA + NADH + CO2  (cytosol)
   Genes: mac:MA_1652 or kos:KORDIASMS9_03088 or cgl:NCgl1084 or cua:CU7111_1229 or cua:CU7111_1773

Taurine and hypotaurine metabolism
1. Acetyl-Coa:Phosphate Acetyltransferase (rxn34298_c), EC 2.3.1.8
   Phosphate + Acetyl-CoA <=> Acetylphosphate + CoA  (cytosol)
   Genes: cua:CU7111_1677
2. Acetate Kinase (Ec:2.7.2.1) (rxn34299_c), EC 2.7.2.15
   ATP + Acetate <=> ADP + Acetylphosphate  (cytosol)
   Genes: cur:cu1738

Inositol phosphate metabolism
1. 1D-myo-Inositol 1-phosphate phosphohydrolase (rxn30897_c), EC 3.1.3.25
   Inositol 1-phosphate + H2O => L-Inositol + Phosphate  (cytosol)
   Genes: cua:CU7111_0889 or cur:cu1170
2. 1D-myo-Inositol 4-phosphate phosphohydrolase (rxn28169_c), EC 3.1.3.25
   Inositol 4-phosphate + H2O => Phosphate + L-Inositol  (cytosol)
   Genes: cua:CU7111_0889 or cur:cu1170

Bisphenol degradation
1. 4-Hydroxyacetophenone Monooxygenase (rxn17099_c), EC 1.14.13.84
   4'-Hydroxyacetophenone + NADPH + O2 => 4-Hydroxyphenylacetate + H2O + NADP  (cytosol)
   Genes: gom:D7316_04266

acetyl-CoA fermentation to butanoate II
1. (S)-3-Hydroxybutanoyl-CoA:NADP+ oxidoreductase (rxn03861_c), EC 1.1.1.157, 1.1.1.36
   3-Hydroxybutanoyl-CoA + NADP <=> Acetoacetyl-CoA + NADPH + H+  (cytosol)
   Genes: cua:CU7111_0577 or cua:CU7111_1327

cyanate degradation
1. Carbonic acid hydro-lyase (rxn37640_c), EC 4.2.1.1
   H+ + H2CO3 <=> H2O + CO2  (cytosol)
   Genes: alg:AQULUS_11450 or cur:cu1680

N-Glycan biosynthesis
1. GDPmannose:dolichyl-phosphate O-beta-D-mannosyltransferase (rxn05918_c), EC 2.4.1.83
   H+ + GDP-mannose + Dolichyl phosphate <=> Dolichyl phosphate D-mannose + GDP  (cytosol)
   Genes: cur:cu1051

methanol oxidation to carbon dioxide
1. S-(Hydroxymethyl)Mycothiol:Nad+ Oxidoreductase (rxn15991_c), EC 1.1.1.306
   (1S,2R,3R,4S,5S,6R)-2,3,4,5,6-pentahydroxycyclohexyl 2-{[N-acetyl-S-(hydroxymethyl)-L-cysteinyl]amino}-2-deoxy-alpha-D-glucopyranoside + NAD <=> S-Formylmycothiol + NADH + H+  (cytosol)
   Genes: bfa:Bfae_21860 or cur:cu1315

Ether lipid metabolism
1. R07385 (rxn33140_c), EC 3.1.4.4
   Plasmenylethanolamine + H2O <=> Aminoethanol + 2-Acyl-1-(1-alkenyl)-sn-glycero-3-phosphate + H+  (cytosol)
   Genes: mcg:GL4_0147

Cyanoamino acid metabolism
1. (R)-Prunasin beta-D-glucohydrolase (rxn15343_c), EC 3.2.1.118
   H2O + (R)-Prunasin <=> Mandelonitrile + ALPHA-D-GLUCOSE  (cytosol)
   Genes: cua:CU7111_0008 or mfol:DXT68_14260
2. amygdalin beta-glucosidase (rxn15387_c), EC 3.2.1.117
   (R)-Prunasin + ALPHA-D-GLUCOSE <=> (R)-Amygdalin + H2O  (cytosol)
   Genes: cua:CU7111_0008 or mfol:DXT68_14260

Phenylpropanoid biosynthesis
1. Beta-D-Glucosyl-2-Coumarinate Glucohydrolase (rxn33569_c), EC 3.2.1.21
   beta-D-Glucosyl-2-coumarinate + H2O <=> beta-D-Glucose + 2-Coumarinate  (cytosol)
   Genes: cua:CU7111_0008 or mfol:DXT68_14260

Steroid degradation
1. Androsta-1,4-Diene-3,17-Dione,Nadh:Oxygen Oxidoreductase (9Alpha-Hydroxylating) (rxn16701_c), EC 1.14.13.142
   1,4-Androstadiene-3,17-dione + NADH + O2 + H+ => 9alpha-Hydroxyandrosta-1,4-diene-3,17-dione + H2O + NAD  (cytosol)
   Genes: aqs:DKK66_00835
2. Cholesterol:oxygen oxidoreductase (rxn01064_c), EC 1.1.3.6
   O2 + Cholesterol => Cholestenone + H2O2  (cytosol)
   Genes: cur:cu1318

Butirosin and neomycin biosynthesis
1. FMNH2:NAD+ oxidoreductase (rxn03974_c), EC 1.5.1.-, 1.5.1.29, 1.5.1.39
   NAD + FMNH2 <=> NADH + FMN + H+  (cytosol)
   Genes: lje:BUE77_07795
2. FMN reductase (rxn13939_c), EC 1.5.1.-, 1.5.1.29, 1.5.1.38
   NADPH + FMN + H+ <=> NADP + FMNH2  (cytosol)
   Genes: cur:cu1545

Biosynthesis of siderophore group nonribosomal peptides
1. Isochorismate pyruvate-hydrolase (rxn02177_c), EC 3.3.2.1
   H2O + Isochorismate <=> 2,3-Dihydroxy-2,3-dihydrobenzoate + Pyruvate  (cytosol)
   Genes: mpri:MP3633_2433
2. (2S,3S)-2,3-dihydro-2,3-dihydroxybenzoate:NAD+ oxidoreductase (rxn38076_c), EC 1.3.1.28
   NAD + 2,3-Dihydroxy-2,3-dihydrobenzoate => 2,3-Dihydroxybenzoate + NADH + H+  (cytosol)
   Genes: cua:CU7111_0322

superpathway of seleno-compound metabolism
1. O3-Acetyl-L-serine acetate-lyase (adding hydrogen sulfide) (rxn35480_c), EC 2.5.1.47
   O-Acetyl-L-serine + Selenide <=> Selenocysteine + Acetate  (cytosol)
   Genes: cua:CU7111_1535

Primary bile acid biosynthesis
1. 3alpha,7alpha-dihydroxy-5beta-cholestanoyl-CoA 25-epimerase (rxn14274_c), EC 5.1.99.4
   (25R)-3alpha,7alpha-Dihydroxy-5beta-cholestanoyl-CoA <=> (25S)-3alpha,7alpha-Dihydroxy-5beta-cholestanoyl-CoA  (cytosol)
   Genes: cfn:CFAL_10985
2. 3alpha,7alpha,12alpha-trihydroxy-5beta-cholestan-26-oyl-CoA25-epimerase (rxn14311_c), EC 5.1.99.4
   (25R)-3alpha,7alpha,12alpha-Trihydroxy-5beta-cholestan-26-oyl-CoA <=> (25S)-3alpha,7alpha,12alpha-Trihydroxy-5beta-cholestan-26-oyl-CoA  (cytosol)
   Genes: cfn:CFAL_10985

Carbon fixation pathways in prokaryotes
1. Propanoyl-Coa:Nadp+ 2-Oxidoreductase, Nucleus (rxn35427_c), EC 1.3.1.-, 1.3.1.84
   NADP + Propionyl-CoA <=> NADPH + H+ + Acrylyl-CoA  (cytosol)
   Genes: cfus:CYFUS_007357

enterobacterial common antigen biosynthesis
1. Udp-N-Acetyl-D-Glucosamine:Undecaprenyl-Phosphate N-Acetyl-D-Glucosamine Phosphotransferase (rxn08040_c), EC 2.7.8.33
   UDP-N-acetylglucosamine + Undecaprenylphosphate <=> Undecaprenyl diphospho N-acetyl-glucosamine + UMP  (cytosol)
   Genes: cur:cu0708

Caprolactam degradation
1. epsilon-Caprolactone lactonohydrolase (rxn02663_c), EC 3.1.1.-, 3.1.1.17
   2-Oxepanone + H2O => 6-Hydroxyhexanoate + H+  (cytosol)
   Genes: cur:cu1816

iron reduction and absorption
1. RXN-9458.ce (rxn25583_c)
   2 Fe2+ [extracellular] <=> 2 Fe2+ [cytosol]

9-decynoate biosynthesis
1. acyl-[acyl-carrier-protein] synthetase  (n-C10:0) (rxn08021_c), EC 6.2.1.20
   Decanoate + ATP + ACP <=> PPi + AMP + H+ + Decanoyl-ACP  (cytosol)

nitrate reduction I (denitrification)
1. Trans-Rxn0-239.Cp (rxn09004_c)
   Nitrite [extracellular] + Nitrate [extracellular] <=> Nitrite [cytosol] + Nitrate [cytosol]

rubber biosynthesis
1. Farnesyl Diphosphate:Isopentenyl Diphosphate Farnesyl Cistransferase (rxn03843_c), EC 2.5.1.-
   Isopentenyldiphosphate + Farnesyldiphosphate => trans,trans,cis-Geranylgeranyl diphosphate + PPi + H+  (cytosol)

L-leucine degradation I
1. 4-Methyl-2-Oxopentanoate:Nad+ Oxidoreductase (Coa-Mehtylpropanoylating) (rxn01207_c), EC 1.2.1.25
   NAD + CoA + 4MOP <=> Isovaleryl-CoA + NADH + CO2  (cytosol)

capsaicin biosynthesis
1. RXN-8926 (rxn25238_c)
   Isobutyryl-CoA + 3 H2O + H+ + 2 Malonyl-acyl-carrierprotein- <=> (E)-8-methyl-6-nonenoate + 4 O2 + CoA + 2 ACP  (cytosol)
2. rxn41088_c
   9 NADPH + 8 H+ + Isobutyryl-CoA + 2 Malonyl-acyl-carrierprotein- <=> 5 H2O + 9 NADP + CoA + 2 ACP + (E)-8-methyl-6-nonenoate  (cytosol)

L-lysine biosynthesis I
1. L-Aspartate-4-Semialdehyde Hydro-Lyase (Adding Pyruvate And Cyclizing) (rxn01644_c), EC 4.2.1.52
   Pyruvate + L-Aspartate4-semialdehyde => Dihydrodipicolinate + 2 H2O + H+  (cytosol)

Monoterpenoid biosynthesis
1. Geranyl-Diphosphate Diphosphate-Lyase [Cyclizing, (-)-Endo-Fenchol-Forming] (rxn01467_c), EC 4.2.3.10
   H2O + Geranyldiphosphate <=> Fenchyl alcohol + PPi + H+  (cytosol)

poly(ribitol phosphate) wall teichoic acid biosynthesis I (B. subtilis)
1. Udp-N-Acetyl-D-Mannosamine:N-Acetyl-Beta-D-Glucosaminyldiphosphoundecaprenol Beta-1,4-N-Acetylmannosaminyltransferase (rxn03852_c), EC 2.4.1.187
   UDP-N-acetyl-D-mannosamine + Undecaprenyl diphospho N-acetyl-glucosamine <=> N-Acetyl-beta-D-mannosaminyl-1,4-N-acetyl-D- glucosaminyldiphosphoundecaprenol + UDP  (cytosol)

nitrite-dependent anaerobic methane oxidation
1. R09996 (rxn16842_c)
   2 NO <=> O2 + N2  (cytosol)